Histidine metabolism in Escherichia coli MP020980 1
Subsystem of AGORA2 Escherichia coli MP020980 1, a genome-scale metabolic model of Escherichia coli MP020980 1, version 2.01. It holds 16 reactions and 19 genes.

1. ATP phosphoribosyltransferase (ATPPRT), EC 2.4.2.17
   ATP + 5-Phospho-alpha-D-ribose 1-diphosphate -> Diphosphate + 1-(5-Phosphoribosyl)-ATP  (cytosol)
   Genes: 1125638.3.2679_1.peg

2. phosphoribosyl-ATP pyrophosphatase (PRATPP), EC 3.6.1.31
   H2O + 1-(5-Phosphoribosyl)-ATP -> H+ + Diphosphate + 1-(5-Phosphoribosyl)-AMP  (cytosol)
   Genes: 1125638.3.2686_5_4.peg

3. phosphoribosyl-AMP cyclohydrolase (PRAMPC), EC 3.5.4.19
   H2O + 1-(5-Phosphoribosyl)-AMP -> 1-(5-Phosphoribosyl)-5-[(5-phosphoribosylamino)methylideneamino]imidazole-4-carboxamide  (cytosol)
   Genes: 1125638.3.2686_5_4.peg

4. 1-(5-phosphoribosyl)-5-[(5-phosphoribosylamino)methylideneamino)imidazole-4-carboxamide isomerase (PRMICI), EC 5.3.1.16
   1-(5-Phosphoribosyl)-5-[(5-phosphoribosylamino)methylideneamino]imidazole-4-carboxamide <-> 5-[(5-phospho-1-deoxyribulos-1-ylamino)methylideneamino]-1-(5-phosphoribosyl)imidazole-4-carboxamide  (cytosol)
   Genes: 1125638.3.2684_6.peg

5. Imidazole-glycerol-3-phosphate synthase (IG3PS), EC 2.4.2.-
   L-glutamine + 5-[(5-phospho-1-deoxyribulos-1-ylamino)methylideneamino]-1-(5-phosphoribosyl)imidazole-4-carboxamide -> 5-Amino-1-(5-Phospho-D-ribosyl)imidazole-4-carboxamide + D-erythro-1-(Imidazol-4-yl)glycerol 3-phosphate + L-glutamate + H+  (cytosol)
   Genes: 1125638.3.2683_7.peg

6. imidazoleglycerol-phosphate dehydratase (IGPDH), EC 4.2.1.19
   D-erythro-1-(Imidazol-4-yl)glycerol 3-phosphate -> H2O + 3-(Imidazol-4-yl)-2-oxopropyl phosphate  (cytosol)
   Genes: 1125638.3.2682_11_8.peg

7. Histidinol-phosphate aminotransferase (EC 2.6.1.9) (HSTPTr)
   2-Oxoglutarate + L-Histidinol phosphate <-> L-glutamate + 3-(Imidazol-4-yl)-2-oxopropyl phosphate  (cytosol)
   Genes: 1125638.3.2681_9.peg

8. formimidoylglutamase (FGLU), EC 3.5.3.8
   N-Formimidoyl-L-glutamate + H2O + H+ -> Formamide + L-glutamate  (cytosol)
   Genes: ECMP0209801_RS25670

9. histidinol-phosphatase (HISTP), EC 3.1.3.15
   H2O + L-Histidinol phosphate -> L-Histidinol + phosphate  (cytosol)
   Genes: 1125638.3.2682_11_8.peg

10. histidinol dehydrogenase (HISTD), EC 1.1.1.23
   H2O + L-Histidinol + 2 NAD+ -> 3 H+ + L-histidine + 2 NADH  (cytosol)
   Genes: 1125638.3.2680_15.peg

11. Histidine Decarboxylase (HISDC), EC 4.1.1.22, 4.1.1.28
   H+ + L-histidine -> CO2 + Histamine  (cytosol)
   Genes: ECMP0209801_RS25465 or WP_001005579.1

12. L-histidinol:NAD+ oxidoreductase (HISTDOX)
   L-Histidinol + NAD+ <-> H+ + L-Histidinal + NADH  (cytosol)
   Genes: (ECMP0209801_RS13700 or WP_001724790.1) or (ECMP0209801_RS13700 or WP_001724790.1)

13. L-histidinal:NAD+ oxidoreductase (HISTLOX)
   H2O + L-Histidinal + NAD+ -> 2 H+ + L-histidine + NADH  (cytosol)
   Genes: (ECMP0209801_RS13700 or WP_001724790.1) or (ECMP0209801_RS13700 or WP_001724790.1)

14. Imidazole Acetaldeyde Dehydrogenase (IMACTD), EC 1.2.1.3
   H2O + imidazole-4-acetaldehyde + NAD+ -> 2 H+ + imidazol-4-ylacetate + NADH  (cytosol)
   Genes: WP_001075711.1 or WP_000153502.1 or WP_000183978.1 or WP_000115944.1

15. iad[c] amidohydrolase (INHINDH), EC 3.5.1.4
   H2O + Indole-3-acetamide -> indole-3-acetate + Ammonium  (cytosol)
   Genes: ECMP0209801_RS03920

16. N-Formyl-L-aspartate amidohydrolase (NFASPAH)
   H2O + N-Formyl-L-aspartate <-> L-aspartate + Formate  (cytosol)
   Genes: ECMP0209801_RS12295 or WP_003574293.1

Genes: 1125638.3.2679_1.peg, ECMP0209801_RS25670, ECMP0209801_RS25465, WP_001005579.1, 1125638.3.2680_15.peg, ECMP0209801_RS13700, WP_001724790.1, 1125638.3.2682_11_8.peg, 1125638.3.2681_9.peg, 1125638.3.2683_7.peg, WP_001075711.1, WP_000153502.1, WP_000183978.1, WP_000115944.1, ECMP0209801_RS03920, ECMP0209801_RS12295, WP_003574293.1, 1125638.3.2686_5_4.peg, 1125638.3.2684_6.peg